A KEGG organism pathway
Organism: Bifidobacterium breve UCC2003 (Prokaryotes > Bacteria > Actinomycetota > Bifidobacterium)
The steps and any description are KEGG's general ones. This genome's genes are matched to them by orthology.

Reactions:
- L-Selenocysteine => L-Alanine + Hydrogen selenide. L-Selenocysteine + Reduced acceptor <=> Hydrogen selenide + L-Alanine + Acceptor (R03599, EC 4.4.1.16). Catalysed by cysteine desulfurase / selenocysteine lyase: iscS_sufS (Bbr_0910).
- L-Selenocysteine => L-Selenocystathionine. O-Phosphorylhomoserine + L-Selenocysteine <=> L-Selenocystathionine + Orthophosphate (R04944, EC 2.5.1.48). Catalysed by cystathionine gamma-synthase: metB (Bbr_0539).
- L-Selenocystathionine => Selenohomocysteine. L-Selenocystathionine + H2O <=> Selenohomocysteine + Ammonia + Pyruvate (R04941, EC 4.4.1.13). Catalysed by cysteine-S-conjugate beta-lyase: metC1 (Bbr_0641); cysteine-S-conjugate beta-lyase: metC2 (Bbr_0797).
- Selenohomocysteine => L-Selenomethionine. Selenohomocysteine + 5-Methyltetrahydropteroyltri-L-glutamate <=> L-Selenomethionine + Tetrahydropteroyltri-L-glutamate (R09365, EC 2.1.1.14). Catalysed by 5-methyltetrahydropteroyltriglutamate--homocysteine methyltransferase: metE (Bbr_0969).
- L-Selenomethionine => Selenomethionyl-tRNA(Met). ATP + L-Selenomethionine + tRNA(Met) <=> AMP + Diphosphate + Selenomethionyl-tRNA(Met) (R04773, EC 6.1.1.10). Catalysed by methionyl-tRNA synthetase: metG (Bbr_1820).
- L-Selenocysteine => L-Selenocystathionine. O-Succinyl-L-homoserine + L-Selenocysteine <=> L-Selenocystathionine + Succinate (R04946, EC 2.5.1.48). Catalysed by cystathionine gamma-synthase: metB.
- Selenite => Hydrogen selenide. Hydrogen selenide + 3 NADP+ + 3 H2O <=> Selenite + 3 NADPH + 5 H+ (R03596, EC 1.8.1.9). Catalysed by thioredoxin reductase (NADPH): trxB1 (Bbr_0039), trxB2 (Bbr_1918).
- Methylselenic acid => Methaneselenol. 2 NADPH + 2 H+ + Methylselenic acid <=> 2 NADP+ + 2 H2O + Methaneselenol (R09372, EC 1.8.1.9). Catalysed by thioredoxin reductase (NADPH): trxB1, trxB2.

This pathway is Selenocompound metabolism - Bifidobacterium breve UCC2003.
KEGG pathway bbru00450
Class: Metabolism > Metabolism of other amino acids
